Pathway: Peptidoglycan biosynthesis - Enterobacteriaceae bacterium bta3-1
KEGG pathway ebb00550
Organism: Enterobacteriaceae bacterium bta3-1 (Prokaryotes > Bacteria > Enterobacteria > unclassified Enterobacteriaceae)
Derived from the reference map by orthology, which does not show that the pathway is active here.
Only part of this genome's gene assignments is listed here.
Class: Metabolism > Glycan biosynthesis and metabolism

[Reactions]
* UDP-N-acetyl-alpha-D-glucosamine => UDP-N-acetyl-3-(1-carboxyvinyl)-D-glucosamine. Phosphoenolpyruvate + UDP-N-acetyl-alpha-D-glucosamine <=> UDP-N-acetyl-3-(1-carboxyvinyl)-D-glucosamine + Orthophosphate (R00660, EC 2.5.1.7). Catalysed by UDP-N-acetylglucosamine 1-carboxyvinyltransferase: F652_2745.
* UDP-N-acetyl-3-(1-carboxyvinyl)-D-glucosamine => UDP-N-acetylmuramate. UDP-N-acetylmuramate + NAD+ <=> UDP-N-acetyl-3-(1-carboxyvinyl)-D-glucosamine + NADH + H+ (R03191, EC 1.3.1.98). Catalysed by UDP-N-acetylmuramate dehydrogenase: F652_3636.
* UDP-N-acetylmuramate => UDP-N-acetylmuramoyl-L-alanine. ATP + UDP-N-acetylmuramate + L-Alanine <=> ADP + Orthophosphate + UDP-N-acetylmuramoyl-L-alanine (R03193, EC 6.3.2.8). Catalysed by UDP-N-acetylmuramate--alanine ligase: F652_2575.
* UDP-N-acetylmuramoyl-L-alanine => UDP-N-acetylmuramoyl-L-alanyl-D-glutamate. ATP + UDP-N-acetylmuramoyl-L-alanine + D-Glutamate <=> ADP + Orthophosphate + UDP-N-acetylmuramoyl-L-alanyl-D-glutamate (R02783, EC 6.3.2.9). Catalysed by UDP-N-acetylmuramoylalanine--D-glutamate ligase: F652_2578.
* UDP-N-acetylmuramoyl-L-alanyl-gamma-D-glutamyl-L-lysine + D-Alanyl-D-alanine => UDPMurNAc(oyl-L-Ala-D-gamma-Glu-L-Lys-D-Ala-D-Ala). ATP + UDP-N-acetylmuramoyl-L-alanyl-gamma-D-glutamyl-L-lysine + D-Alanyl-D-alanine <=> ADP + Orthophosphate + UDPMurNAc(oyl-L-Ala-D-gamma-Glu-L-Lys-D-Ala-D-Ala) (R04573, EC 6.3.2.10). Catalysed by UDP-N-acetylmuramoyl-tripeptide--D-alanyl-D-alanine ligase: F652_2580.
* UDPMurNAc(oyl-L-Ala-D-gamma-Glu-L-Lys-D-Ala-D-Ala) + di-trans,poly-cis-Undecaprenyl phosphate => MurAc(oyl-L-Ala-D-gamma-Glu-L-Lys-D-Ala-D-Ala)-diphospho-undecaprenol. UDPMurNAc(oyl-L-Ala-D-gamma-Glu-L-Lys-D-Ala-D-Ala) + di-trans,poly-cis-Undecaprenyl phosphate <=> UMP + MurAc(oyl-L-Ala-D-gamma-Glu-L-Lys-D-Ala-D-Ala)-diphospho-undecaprenol (R05629, EC 2.7.8.13). Catalysed by phospho-N-acetylmuramoyl-pentapeptide-transferase: F652_2579.
* MurAc(oyl-L-Ala-D-gamma-Glu-L-Lys-D-Ala-D-Ala)-diphospho-undecaprenol => Undecaprenyl-diphospho-N-acetylmuramoyl-(N-acetylglucosamine)-L-alanyl-gamma-D-glutamyl-L-lysyl-D-alanyl-D-alanine. MurAc(oyl-L-Ala-D-gamma-Glu-L-Lys-D-Ala-D-Ala)-diphospho-undecaprenol + UDP-N-acetyl-alpha-D-glucosamine <=> Undecaprenyl-diphospho-N-acetylmuramoyl-(N-acetylglucosamine)-L-alanyl-gamma-D-glutamyl-L-lysyl-D-alanyl-D-alanine + UDP (R05662, EC 2.4.1.227). Catalysed by UDP-N-acetylglucosamine--N-acetylmuramyl-(pentapeptide) pyrophosphoryl-undecaprenol N-acetylglucosamine transferase: F652_2576.
* UDP-N-acetylmuramoyl-L-alanyl-D-glutamate => UDP-N-acetylmuramoyl-L-alanyl-gamma-D-glutamyl-meso-2,6-diaminopimelate. ATP + UDP-N-acetylmuramoyl-L-alanyl-D-glutamate + meso-2,6-Diaminoheptanedioate <=> ADP + Orthophosphate + UDP-N-acetylmuramoyl-L-alanyl-gamma-D-glutamyl-meso-2,6-diaminopimelate (R02788, EC 6.3.2.13). Catalysed by UDP-N-acetylmuramoyl-L-alanyl-D-glutamate--2,6-diaminopimelate ligase: F652_2581.
* UDP-N-acetylmuramoyl-L-alanyl-gamma-D-glutamyl-meso-2,6-diaminopimelate + D-Alanyl-D-alanine => UDP-N-acetylmuramoyl-L-alanyl-D-glutamyl-6-carboxy-L-lysyl-D-alanyl-D-alanine. ATP + UDP-N-acetylmuramoyl-L-alanyl-gamma-D-glutamyl-meso-2,6-diaminopimelate + D-Alanyl-D-alanine <=> ADP + Orthophosphate + UDP-N-acetylmuramoyl-L-alanyl-D-glutamyl-6-carboxy-L-lysyl-D-alanyl-D-alanine (R04617, EC 6.3.2.10). Catalysed by UDP-N-acetylmuramoyl-tripeptide--D-alanyl-D-alanine ligase: F652_2580.
* UDP-N-acetylmuramoyl-L-alanyl-D-glutamyl-6-carboxy-L-lysyl-D-alanyl-D-alanine + di-trans,poly-cis-Undecaprenyl phosphate => Undecaprenyl-diphospho-N-acetylmuramoyl-L-alanyl-D-glutamyl-meso-2,6-diaminopimeloyl-D-alanyl-D-alanine. UDP-N-acetylmuramoyl-L-alanyl-D-glutamyl-6-carboxy-L-lysyl-D-alanyl-D-alanine + di-trans,poly-cis-Undecaprenyl phosphate <=> UMP + Undecaprenyl-diphospho-N-acetylmuramoyl-L-alanyl-D-glutamyl-meso-2,6-diaminopimeloyl-D-alanyl-D-alanine (R05630, EC 2.7.8.13). Catalysed by phospho-N-acetylmuramoyl-pentapeptide-transferase: F652_2579.
* Undecaprenyl-diphospho-N-acetylmuramoyl-L-alanyl-D-glutamyl-meso-2,6-diaminopimeloyl-D-alanyl-D-alanine => Undecaprenyl-diphospho-N-acetylmuramoyl-(N-acetylglucosamine)-L-alanyl-D-glutamyl-meso-2,6-diaminopimeloyl-D-alanyl-D-alanine. Undecaprenyl-diphospho-N-acetylmuramoyl-L-alanyl-D-glutamyl-meso-2,6-diaminopimeloyl-D-alanyl-D-alanine + UDP-N-acetyl-alpha-D-glucosamine <=> Undecaprenyl-diphospho-N-acetylmuramoyl-(N-acetylglucosamine)-L-alanyl-D-glutamyl-meso-2,6-diaminopimeloyl-D-alanyl-D-alanine + UDP (R05032, EC 2.4.1.227). Catalysed by UDP-N-acetylglucosamine--N-acetylmuramyl-(pentapeptide) pyrophosphoryl-undecaprenol N-acetylglucosamine transferase: F652_2576.
* UDP-N-acetyl-3-(1-carboxyvinyl)-D-glucosamine => UDP-N-acetylmuramate. UDP-N-acetylmuramate + NADP+ <=> UDP-N-acetyl-3-(1-carboxyvinyl)-D-glucosamine + NADPH + H+ (R03192, EC 1.3.1.98). Catalysed by UDP-N-acetylmuramate dehydrogenase: F652_3636.
* D-Alanine <=> D-Alanyl-D-alanine. ATP + 2 D-Alanine <=> ADP + Orthophosphate + D-Alanyl-D-alanine (R01150, EC 6.3.2.4). Catalysed by D-alanine-D-alanine ligase: F652_2574.
* trans,trans-Farnesyl diphosphate => di-trans,poly-cis-Undecaprenyl diphosphate. trans,trans-Farnesyl diphosphate + 8 Isopentenyl diphosphate <=> di-trans,poly-cis-Undecaprenyl diphosphate + 8 Diphosphate (R06447, EC 2.5.1.31). Catalysed by undecaprenyl diphosphate synthase: F652_2473.
* di-trans,poly-cis-Undecaprenyl diphosphate => di-trans,poly-cis-Undecaprenyl phosphate. di-trans,poly-cis-Undecaprenyl diphosphate + H2O <=> di-trans,poly-cis-Undecaprenyl phosphate + Orthophosphate (R05627, EC 3.6.1.27). Catalysed by undecaprenyl-diphosphatase: F652_4037; undecaprenyl-diphosphatase: F652_625.

[Other genes on the map]
* ftsI (F652_2582): cell division protein FtsI (penicillin-binding protein 3) [K03587; EC 3.4.16.4]
* F652_845: cell division protein FtsI (penicillin-binding protein 3) [K03587; EC 3.4.16.4]
* ftsW (F652_2577): Cell division protein FtsW [K03588; EC 2.4.99.28]
* F652_2725: peptidoglycan glycosyltransferase [K03814; EC 2.4.99.28]
* F652_2525: penicillin-binding protein 1B [K05365; EC 2.4.99.28, 3.4.16.4]
* F652_3097: penicillin-binding protein 1A [K05366; EC 2.4.99.28, 3.4.16.4]
* F652_69: penicillin-binding protein 1C [K05367; EC 2.4.99.28]
* F652_1183: Penicillin-binding protein 2 (PBP-2) [K05515; EC 3.4.16.4]
* F652_324: Penicillin-binding protein 2 (PBP-2) [K05515; EC 3.4.16.4]
* rodA (F652_323): peptidoglycan glycosyltransferase [K05837; EC 2.4.99.28]
* F652_3914: serine-type D-Ala-D-Ala carboxypeptidase/endopeptidase (penicillin-binding protein 4) [K07259; EC 3.4.16.4, 3.4.21.-]
